One subsystem of BiGGr 562_45680, a genome-scale metabolic model of Escherichia coli (genome 562.45680): 14 reactions and 12 genes.
The model file names no subsystems; reactions are grouped by the subsystem or pathway that their identifiers have in BiGG, VMH, KEGG or MetaCyc, so a group may be only a fragment of its pathway.

reaction | equation | compartment | EC | gene rule | PMID
HCO3 equilibration reaction | CO2 + H2O <=> hydron + hydrogencarbonate | cytosol | - | GJBCPOIP_00593 or GJBCPOIP_00289 | -
Cyanate aminohydrolase | cyanate + 3 hydron + hydrogencarbonate => 2 CO2 + ammonium | cytosol | 4.2.1.104 | GJBCPOIP_00288 | -
Ureidoglycolate hydrolase | H2O + 2 hydron + (-)-ureidoglycolate => CO2 + glyoxylate + 2 ammonium | cytosol | 3.5.1.116, 3.5.3.19 | GJBCPOIP_00137 | -
Carbamate kinase | ATP(4-) + CO2 + ammonium <=> ADP(3-) + carbamoyl phosphate(2-) + 2 hydron | cytosol | 2.7.2.2 | GJBCPOIP_00122 | -
NADH:flavorubredoxin oxidoreductase | hydron + NADH(2-) + 2 nitric oxide => H2O + dinitrogen oxide + NAD(1-) | cytosol | 1.7.1.14 | GJBCPOIP_02456 and GJBCPOIP_02457 | -
Allantoate amidinohydrolase | allantoate + H2O + 2 hydron => CO2 + ammonium + (S)-2-ureidoglycine zwitterion | cytosol | - | GJBCPOIP_00127 | -
ureidoglycine aminohydrolase | H2O + (S)-2-ureidoglycine zwitterion => ammonium + (-)-ureidoglycolate | cytosol | - | GJBCPOIP_00128 | -
allantoinase | 1-(5-hydroxy-2-oxo-2,3-dihydroimidazol-4-yl)urea + H2O => allantoate + hydron | cytosol | 3.5.2.5 | GJBCPOIP_00131 | -
nitric oxide dioxygenase | NADPH(4-) + 2 nitric oxide + 2 dioxygen => hydron + NADP(3-) + 2 nitrate | cytosol | 1.14.12.17 | GJBCPOIP_02585 | -
nitric oxide dioxygenase | NADH(2-) + 2 nitric oxide + 2 dioxygen => hydron + NAD(1-) + 2 nitrate | cytosol | 1.14.12.17 | GJBCPOIP_02585 | -
4-(2-Aminoethyl)-1,2-benzenediol:oxygen oxidoreductase(deaminating)(flavin-containing) | dopaminium(1+) + H2O + dioxygen => 3,4-dihydroxyphenylacetaldehyde + hydrogen peroxide + ammonium | periplasm | 1.4.3.21, 1.4.3.4, 1.4.9.2 | GJBCPOIP_03853 | -
Tyramine:oxygen oxidoreductase(deaminating)(flavin-containing) (periplasm) | H2O + dioxygen + tyraminium => (4-hydroxyphenyl)acetaldehyde + hydrogen peroxide + ammonium | periplasm | 1.4.3.21, 1.4.3.22, 1.4.3.4 | GJBCPOIP_03853 | -
Phenethylamine oxidase | H2O + dioxygen + 2-phenylethanaminium => hydrogen peroxide + ammonium + phenylacetaldehyde | periplasm | 1.4.3.21, 1.4.3.22, 1.4.3.4 | GJBCPOIP_03853 | -
oxamate transcarbamoylase | oxalurate + phosphate => carbamoyl phosphate(2-) + oxamate | cytosol | 2.1.3.5 | - | -

Subsystem: Nitrogen metabolism